Cholesterol biosynthesis 1 (Bloch pathway) in Homo sapiens
Subsystem of Generic genome-scale metabolic model of Homo sapiens (QuantitativeBiology/ai-hackathon-humangem), a genome-scale metabolic model of Homo sapiens. It holds 27 reactions and 19 genes.

1. (R)-Mevalonate:NADP+ oxidoreductase (CoA acylating) (MAR01440), EC 1.1.1.34
   2 H+ + HMG-CoA + 2 NADPH -> (R)-mevalonate + CoA + 2 NADP+  (cytosol)
   Genes: HMGCR
   Evidence: PMID 10698924, 11108725, 12454262, 3745272, 3883347

2. ATP:(R)-mevalonate 5-phosphotransferase (MAR01445), EC 2.7.1.36
   (R)-mevalonate + ATP -> (R)-5-phosphomevalonate + ADP + H+  (cytosol)
   Genes: MVK
   Evidence: PMID 1377680, 14730012, 11108725, 11111075, 12121718, 14730012, 17180682, 7904598

3. ATP:(R)-5-phosphomevalonate phosphotransferase (MAR01448), EC 2.7.4.2
   (R)-5-diphosphomevalonate + ADP <-> (R)-5-phosphomevalonate + ATP  (cytosol)
   Genes: PMVK
   Evidence: PMID 16519518, 14729858, 10191291, 11108725, 12121718, 14729858, 17180682, 8663599

4. isopentenyl-diphosphate Delta3-Delta2-isomerase (MAR01454), EC 5.3.3.2
   isopentenyl-pPP -> dimethylallyl-PP  (cytosol)
   Genes: IDI1 or IDI2
   Evidence: PMID 8806705, 11108725, 12121718, 17180682, 8806705

5. farnesyl-diphosphate:farnesyl-diphosphate farnesyltransferase (MAR01465), EC 2.5.1.21
   2 farnesyl-PP -> PPi + presqualene-PP  (cytosol)
   Genes: FDFT1
   Evidence: PMID 10896663, 11108725, 1527001, 17180682, 7864626, 8509416

6. presqualene-diphosphate diphosphate-lyase (reducing, squalene-forming) (MAR01467), EC 2.5.1.21
   H+ + NADPH + presqualene-PP -> NADP+ + PPi + squalene  (cytosol)
   Genes: FDFT1
   Evidence: PMID 10896663, 10449533, 1527001, 7864626, 8509416

7. squalene,NADPH-hemoprotein:oxygen oxidoreductase (2,3-epoxidizing) (MAR01470), EC 1.14.14.17
   H+ + NADPH + O2 + squalene -> H2O + NADP+ + squalene 2,3-oxide  (cytosol)
   Genes: SQLE
   Evidence: PMID 10666321, 10484604, 10666321, 11108725, 7946524, 8993542

8. (S)-2,3-Epoxysqualene mutase (cyclizing, lanosterol-forming) (MAR01473), EC 5.4.99.7
   squalene 2,3-oxide -> lanosterol  (cytosol)
   Genes: LSS
   Evidence: PMID 8593458, 5918048, 10484604, 11108725, 7639730, 7946524, 8993542

9. cytochrome P450 (lanosterol) (MAR01477), EC 1.14.14.154
   H+ + lanosterol + NADPH + O2 -> 4,4-dimethyl-14alpha-hydroxymethyl-5alpha-cholesta-8,24-dien-3beta-ol + H2O + NADP+  (cytosol)
   Genes: CYP51A1

10. cytochrome P450 (MAR01478), EC 1.14.14.154
   4,4-dimethyl-14alpha-hydroxymethyl-5alpha-cholesta-8,24-dien-3beta-ol + H+ + NADPH + O2 -> 4,4-dimethyl-14alpha-formyl-5alpha-cholesta-8,24-dien-3beta-ol + 2 H2O + NADP+  (cytosol)
   Genes: CYP51A1

11. cytochrome P450 (MAR01479), EC 1.14.14.154
   4,4-dimethyl-14alpha-formyl-5alpha-cholesta-8,24-dien-3beta-ol + NADPH + O2 -> 4,4-dimethyl-5alpha-cholesta-8,14,24-trien-3beta-ol + formate + H2O + NADP+  (cytosol)
   Genes: CYP51A1
   Evidence: PMID 11111101

12. 4,4-dimethyl-5a-cholesta-8,24-dien-3b-ol:NADP+ D14-oxidoreductase (MAR01484), EC 1.3.1.70
   4,4-dimethyl-5alpha-cholesta-8,14,24-trien-3beta-ol + H+ + NADPH -> 14-demethyllanosterol + NADP+  (cytosol)
   Genes: LBR or TM7SF2
   Evidence: PMID 16784888, 11969204, 7946524

13. 14-demethyllanosterol,ferrocytochrome-b5:oxygen oxidoreductase (hydroxylating) (MAR01490), EC 1.14.18.9
   14-demethyllanosterol + H+ + NADPH + O2 -> 4alpha-hydroxymethyl-4beta-methyl-5alpha-cholesta-8,24-dien-3beta-ol + H2O + NADP+  (cytosol)
   Genes: MSMO1 or FAXDC2

14. 4alpha-methylsterol monooxygenase (MAR01493), EC 1.14.18.9
   4alpha-hydroxymethyl-4beta-methyl-5alpha-cholesta-8,24-dien-3beta-ol + H+ + NADPH + O2 -> 4alpha-formyl-4beta-methyl-5alpha-cholesta-8,24-dien-3beta-ol + 2 H2O + NADP+  (cytosol)
   Genes: MSMO1 or FAXDC2

15. 4alpha-methylsterol monooxygenase (MAR01494), EC 1.14.18.9
   4alpha-formyl-4beta-methyl-5alpha-cholesta-8,24-dien-3beta-ol + H+ + NADPH + O2 -> 4alpha-carboxy-4beta-methyl-5alpha-cholesta-8,24-dien-3beta-ol + H2O + NADP+  (cytosol)
   Genes: MSMO1 or FAXDC2

16. NAD(P) dependent steroid dehydrogenase-like (MAR01495), EC 1.1.1.170
   4alpha-carboxy-4beta-methyl-5alpha-cholesta-8,24-dien-3beta-ol + NADP+ -> 3-keto-4-methylzymosterol + CO2 + H+ + NADPH  (cytosol)
   Genes: NSDHL
   Evidence: PMID 10369263, 11969204, 12837764, 14506130, 7946524

17. 4alpha-methylzymosterol:NADP+ 3-oxidoreductase (MAR01500), EC 1.1.1.270
   3-keto-4-methylzymosterol + H+ + NADPH <-> 4alpha-methylzymosterol + NADP+  (cytosol)
   Genes: HSD17B7
   Evidence: PMID 11969204, 10544267, 12732193, 12829805

18. 4alpha-methylsterol monooxygenase (4alpha-methylzymosterol) (MAR01502), EC 1.14.18.9
   4alpha-methylzymosterol + H+ + NADPH + O2 -> 4alpha-hydroxymethyl-5alpha-cholesta-8,24-dien-3beta-ol + H2O + NADP+  (cytosol)
   Genes: MSMO1 or FAXDC2

19. 4alpha-methylsterol monooxygenase (MAR01503), EC 1.14.18.9
   4alpha-hydroxymethyl-5alpha-cholesta-8,24-dien-3beta-ol + H+ + NADPH + O2 -> 4alpha-formyl-5alpha-cholesta-8,24-dien-3beta-ol + 2 H2O + NADP+  (cytosol)
   Genes: MSMO1 or FAXDC2

20. 4alpha-methylsterol monooxygenase (MAR01504), EC 1.14.18.9
   4alpha-formyl-5alpha-cholesta-8,24-dien-3beta-ol + H+ + NADPH + O2 -> 4alpha-carboxy-5alpha-cholesta-8,24-dien-3beta-ol + H2O + NADP+  (cytosol)
   Genes: MSMO1 or FAXDC2

21. NAD(P) dependent steroid dehydrogenase-like (MAR01505), EC 1.1.1.170
   4alpha-carboxy-5alpha-cholesta-8,24-dien-3beta-ol + NADP+ -> CO2 + H+ + NADPH + 5alpha-cholesta-8,24-dien-3-one  (cytosol)
   Genes: NSDHL
   Evidence: PMID 14506130

22. hydroxysteroid 17-beta dehydrogenase (5alpha-cholesta-8,24-dien-3-one) (MAR01509), EC 1.1.1.270
   H+ + NADPH + 5alpha-cholesta-8,24-dien-3-one -> NADP+ + zymosterol  (cytosol)
   Genes: HSD17B7
   Evidence: PMID 11969204

23. delta8,24-Cholestadien-3beta-ol delta7-delta8-isomerase (MAR01512), EC 5.3.3.5
   zymosterol -> 5alpha-cholesta-7,24-dien-3beta-ol  (cytosol)
   Genes: EBP
   Evidence: PMID 10391218, 10391219, 12133002, 2422166, 7946524

24. sterol-C5-desaturase (5alpha-cholesta-7,24-dien-3beta-ol) (MAR01516), EC 1.14.19.20
   5alpha-cholesta-7,24-dien-3beta-ol + H+ + NADPH + O2 -> 7-dehydrodesmosterol + 2 H2O + NADP+  (cytosol)
   Genes: SC5D
   Evidence: PMID 12189593, 12812989, 11969204

25. 7-dehydrocholesterol reductase (7-dehydrodesmosterol) (MAR01519), EC 1.3.1.21
   7-dehydrodesmosterol + H+ + NADPH -> desmosterol + NADP+  (cytosol)
   Genes: DHCR7
   Evidence: PMID 9465114, 15670717, 9465114, 11111101

26. cholesterol:NADP+ Delta24-oxidoreductase (MAR01526), EC 1.3.1.72
   desmosterol + H+ + NADPH -> cholesterol + NADP+  (cytosol)
   Genes: DHCR24
   Evidence: PMID 11519011, 15670717, 7946524, 9465114

27. NAD(P) dependent steroid dehydrogenase-like (MAR01496), EC 1.1.1.170
   4alpha-carboxy-4beta-methyl-5alpha-cholesta-8,24-dien-3beta-ol + NAD+ -> 3-keto-4-methylzymosterol + CO2 + H+ + NADH  (cytosol)
   Genes: NSDHL
   Evidence: PMID 14506130, 10369263, 11969204, 12837764, 14506130, 7946524

Genes: HMGCR, MVK, PMVK, IDI1, IDI2, FDFT1, SQLE, LSS, CYP51A1, LBR, TM7SF2, MSMO1, FAXDC2, NSDHL, HSD17B7, EBP, SC5D, DHCR7, DHCR24